bin35.mdl (vicru93/Community-scale-metabolic-modelling-in-AD): Peptidoglycan biosynthesis
Organism: an organism or community that the file does not name
7 reactions and 8 genes.
The model file names no subsystems; reactions are grouped by the subsystem or pathway that their identifiers have in BiGG, VMH, KEGG or MetaCyc, so a group may be only a fragment of its pathway.

- UDP-N-acetylglucosamine + MurAc(oyl-L-Ala-D-gamma-Glu-L-Lys-D-Ala-D-Ala)-diphospho- undecaprenol <=> UDP + Undecaprenyl-diphospho-N-acetylmuramoyl-(N-acetylglucosamine)-L-alanyl-gamma-D-glutamyl-L-lysyl-D-alanyl-D-alanine in the cytosol. UDP-N-acetyl-D-glucosamine:N-acetyl-alpha-D-muramyl(oyl-L-Ala-gamma-D-Glu-L-Lys-D-Ala-D-Ala)-diphosphoundecaprenol 4-beta-N-acetylglucosaminlytransferase (EC 2.4.1.227), encoded by bin35.fa_assembly.RAST.CDS.2577 and bin35.fa_assembly.RAST.CDS.2577_mRNA. Rhea 23195; KEGG R05662; MetaNetX MNXR105036.
- ATP + NH3 + Undecaprenyl-diphospho-N-acetylmuramoyl-(N-acetylglucosamine)-L-alanyl-gamma-D-glutamyl-L-lysyl-D-alanyl-D-alanine => ADP + Phosphate + H+ + Undecaprenyl-diphospho-N-acetylmuramoyl-(N-acetylglucosamine)-L-alanyl-D-isoglutaminyl-L-lysyl-D-alanyl-D-alanine in the cytosol. Undecaprenyl-diphospho-N-acetylmuramoyl-(N-acetylglucosamine)-L-alanyl-gamma-D-glutamyl-L-lysyl-D-alanyl-D-alanine:ammonia ligase (ADP-forming) (EC 6.3.5.-), encoded by bin35.fa_assembly.RAST.CDS.1242 and bin35.fa_assembly.RAST.CDS.1242_mRNA. KEGG R05030; MetaNetX MNXR100253.
- ATP + Ala-Ala + UDP-N-acetylmuramoyl-L-alanyl-gamma-D-glutamyl-L-lysine => ADP + Phosphate + H+ + UDPMurAc(oyl-L-Ala-D-gamma-Glu-L-Lys-D-Ala-D-Ala) in the cytosol. UDP-N-acetylmuramoyl-L-alanyl-D-glutamyl-L-lysine:alanyl-D-alanine (EC 6.3.2.10), encoded by bin35.fa_assembly.RAST.CDS.1236 and bin35.fa_assembly.RAST.CDS.1236_mRNA and bin35.fa_assembly.RAST.CDS.600 and bin35.fa_assembly.RAST.CDS.600_mRNA. Rhea 16086; KEGG R04573.
- H2O + Bactoprenyl diphosphate => Phosphate + 2 H+ + Undecaprenylphosphate in the cytosol. Undecaprenyl-diphosphate phosphohydrolase (EC 3.6.1.27), no gene assigned. Rhea 28097, 28095; KEGG R05627; MetaNetX MNXR134586, MNXR109723.
- Undecaprenylphosphate + UDP-N-acetylmuramoyl-L-alanyl-D-glutamyl-6-carboxy-L-lysyl-D-alanyl- D-alanine => UMP + Undecaprenyl-diphospho-N-acetylmuramoyl-L-alanyl-D-glutamyl-meso-2-6-diaminopimeloyl-D-alanyl-D-alanine in the cytosol. UDP-N-acetylmuramoyl-L-alanyl-gamma-D-glutamyl-meso-2,6-diaminopimeloyl-D-alanyl-D-alanine:undecaprenyl-phosphate phospho-N-acetylmuramoyl-pentapeptide-transferase (EC 2.7.8.13), no gene assigned. Rhea 28387, 28389; KEGG R05630; MetaNetX MNXR142080, MNXR139385.
- UDP-N-acetylglucosamine + Undecaprenyl-diphospho-N-acetylmuramoyl-L-alanyl-D-glutamyl-meso-2-6-diaminopimeloyl-D-alanyl-D-alanine <=> UDP + Undecaprenyl-diphospho-N-acetylmuramoyl--N-acetylglucosamine-L-ala-D-glu-meso-2-6-diaminopimeloyl-D-ala-D-ala in the cytosol. UDP-N-acetyl-D-glucosamine:undecaprenyl-diphospho-N-acetylmuramoyl-L-alanyl-gamma-D-glutamyl-meso-2,6-diaminopimeloyl-D-alanyl-D-alanine 4-beta-N-acetylglucosaminlytransferase (EC 2.4.1.227), encoded by bin35.fa_assembly.RAST.CDS.2577 and bin35.fa_assembly.RAST.CDS.2577_mRNA. Rhea 31230; KEGG R05032; MetaNetX MNXR139325, MNXR105037.
- ATP + NH3 + Undecaprenyl-diphospho-N-acetylmuramoyl--N-acetylglucosamine-L-ala-D-glu-meso-2-6-diaminopimeloyl-D-ala-D-ala => ADP + Phosphate + H+ + Undecaprenyl-diphospho-N-acetylmuramoyl-(N-acetylglucosamine)-L-alanyl-D-glutaminyl-meso-2,6-diaminopimeloyl-D-alanyl-D-alanine in the cytosol. Undecaprenyl-diphospho-N-acetylmuramoyl-(N-acetylglucosamine)- (EC 6.3.1.2), encoded by bin35.fa_assembly.RAST.CDS.1242 and bin35.fa_assembly.RAST.CDS.1242_mRNA. MetaNetX MNXR100254.

Genes: bin35.fa_assembly.RAST.CDS.2577, bin35.fa_assembly.RAST.CDS.2577_mRNA, bin35.fa_assembly.RAST.CDS.1242, bin35.fa_assembly.RAST.CDS.1242_mRNA, bin35.fa_assembly.RAST.CDS.1236, bin35.fa_assembly.RAST.CDS.1236_mRNA, bin35.fa_assembly.RAST.CDS.600, bin35.fa_assembly.RAST.CDS.600_mRNA